Pentose phosphate pathway in Lactobacillus crispatus
Subsystem of 47770.632 (emmamglass/ProbioticsAndWomensHealth), a genome-scale metabolic model of Lactobacillus crispatus. It holds 17 reactions and 20 genes.
The model file names no subsystems; reactions are grouped by the subsystem or pathway that their identifiers have in BiGG, VMH, KEGG or MetaCyc, so a group may be only a fragment of its pathway.
The model names genes by KEGG entries, such as lcr:LCRIS_00410. These are probably homologs, not this organism's own genes.

1. 6-phosphoglucose dehydrogenase, EC 1.1.1.49
   NADP + beta-D-Glucose 6-phosphate ⇌ 6-phospho-D-glucono-1-5-lactone + NADPH + H+  (cytosol)
   Genes: lcr:LCRIS_00410

2. 6-Phosphogluconolactonase, EC 3.1.1.31
   H2O + 6-phospho-D-glucono-1-5-lactone ⇌ H+ + 6-Phospho-D-gluconate  (cytosol)
   Genes: scc:Spico_0154 or lcr:LCRIS_00663

3. Phosphogluconate Dehydrogenase (Decarboxylating), EC 1.1.1.351, 1.1.1.44
   6-Phospho-D-gluconate + NADP ⇌ NADPH + CO2 + D-Ribulose5-phosphate  (cytosol)
   Genes: snu:SPNA45_01674 or lcr:LCRIS_02017

4. 5-phosphoribose isomerase, EC 5.3.1.6
   ribose-5-phosphate ⇌ D-Ribulose5-phosphate  (cytosol)
   Genes: lcr:LCRIS_00596 or lcr:LCRIS_00506 or sacz:AOT14_00350

5. Erythrose-4-Phosphate Epimerase, EC 5.1.3.1
   D-Ribulose5-phosphate ⇌ D-Xylulose5-phosphate  (cytosol)
   Genes: lcr:LCRIS_01326

6. D-Xylulose 5-Phosphate D-Glyceraldehyde-3-Phosphate-Lyase (Adding Phosphate; Acetyl-Phosphate-Forming), EC 4.1.2.22, 4.1.2.9
   D-Xylulose5-phosphate + Phosphate → H2O + Glyceraldehyde3-phosphate + Acetylphosphate  (cytosol)
   Genes: lcr:LCRIS_00603

7. 2-Dehydro-3-Deoxy-D-Gluconate-6-Phosphate D-Glyceraldehyde-3-Phosphate-Lyase, EC 4.1.2.-, 4.1.2.14
   2-Keto-3-deoxy-6-phosphogluconate ⇌ Pyruvate + Glyceraldehyde3-phosphate  (cytosol)
   Genes: lcr:LCRIS_01552

8. Transketolase, EC 2.2.1.1
   D-Xylulose5-phosphate + alpha-D-Ribose 5-phosphate ⇌ Sedoheptulose7-phosphate + Glyceraldehyde3-phosphate  (cytosol)
   Genes: apv:Apar_0129

9. D-Fructose 6-phosphate:D-glyceraldehyde-3-phosphate glycolaldehyde transferase, EC 2.2.1.1
   D-Xylulose5-phosphate + D-Erythrose4-phosphate ⇌ Glyceraldehyde3-phosphate + 6-O-phosphonato-beta-D-fructofuranose  (cytosol)
   Genes: apv:Apar_0129

10. TRANSALDOL-RXN, EC 2.2.1.2
   Glyceraldehyde3-phosphate + Sedoheptulose7-phosphate ⇌ D-Erythrose4-phosphate + 6-O-phosphonato-beta-D-fructofuranose  (cytosol)

11. Gluconokinase, EC 2.7.1.12
   GLCN + ATP ⇌ ADP + H+ + 6-Phospho-D-gluconate  (cytosol)
   Genes: lcr:LCRIS_00354

12. Phosphoglucomutase, EC 5.4.2.2, 5.4.2.7
   Ribose 1-phosphate ⇌ alpha-D-Ribose 5-phosphate  (cytosol)
   Genes: scou:SCORR_v1c07590 or lcr:LCRIS_00689

13. ATP:(R)-glycerate 2-phosphotransferase, EC 2.7.1.-, 2.7.1.165, 2.7.1.31
   ATP + Glycerate ⇌ ADP + H+ + 2-Phospho-D-glycerate  (cytosol)
   Genes: lcr:LCRIS_00728

14. Ribokinase, EC 2.7.1.15
   ATP + D-Ribose ⇌ ADP + H+ + ribose-5-phosphate  (cytosol)
   Genes: mbj:KQ51_01759 or lcr:LCRIS_00595

15. 5-phosphoribose pyrophosphorylase, EC 2.7.6.1
   ATP + ribose-5-phosphate ⇌ AMP + H+ + PRPP  (cytosol)
   Genes: lcr:LCRIS_00122 or lcr:LCRIS_00226

16. Phosphopentomutase, EC 5.4.2.2, 5.4.2.7
   Ribose 1-phosphate ⇌ ribose-5-phosphate  (cytosol)

17. Deoxyribokinase, EC 2.7.1.15
   deoxyribose-5-phosphate + ADP + H+ ⇌ Thyminose + ATP  (cytosol)
   Genes: mbj:KQ51_01759 or lcr:LCRIS_00595